Oxidative phosphorylation in Yarrowia lipolytica
Subsystem of Genome-scale model of Yarrowia lipolytica W29 (yhong075-sketch/iyali26_gem), a genome-scale metabolic model of Yarrowia lipolytica. It holds 10 reactions and 67 genes.

1. inorganic diphosphatase (R419), EC 3.6.1.1
   H2O + diphosphate => 2 phosphate  (cytoplasm)
   Genes: YALI1_C16485g or COBRAProtein444
   Rhea 24576, 24577; KEGG R00004; MetaNetX MNXR145285

2. inorganic diphosphatase (R420), EC 3.6.1.1
   H2O + diphosphate => 2 phosphate  (mitochondria)
   Genes: YALI1_C16485g or COBRAProtein444
   Rhea 24576, 24577; KEGG R00004; MetaNetX MNXR145285

3. NADH:ubiquinone oxidoreductase (R573), EC 1.6.5.9
   NADH + ubiquinone-9 => NAD + ubiquinol-9  (mitochondria)
   Genes: NDH2
   KEGG R02163; MetaNetX MNXR143480 Closed in the default model.

4. FAD:ubiquinone oxidoreductase (R1977), EC 1.3.8.6
   ubiquinone-9 + FADH2 => ubiquinol-9 + FAD  (mitochondria)
   Genes: COBRAProtein984

5. ATP synthase (R171), EC 3.6.3.14, 7.1.2.2
   4 H+_p+1 [cytoplasm] + phosphate [mitochondria] + ADP [mitochondria] => H2O [mitochondria] + 4 H+_p+1 [mitochondria] + ATP [mitochondria]
   Genes: (COBRAProtein192 and COBRAProtein193 and COBRAProtein194 and COBRAProtein205 and COBRAProtein204 and COBRAProtein202 and COBRAProtein200 and COBRAProtein199 and COBRAProtein196 and COBRAProtein206 and COBRAProtein195 and COBRAProtein201 and COBRAProtein207 and COBRAProtein203) or COBRAProtein198 or COBRAProtein197
   MetaNetX MNXR153058

6. ferrocytochrome-c:hydrogen-peroxide oxidoreductase (R303), EC 1.11.1.5
   2 ferrocytochrome c + hydrogen peroxide + 2 H+_p+1 => 2 ferricytochrome c + 2 H2O  (mitochondria)
   Genes: COBRAProtein2 and COBRAProtein312
   KEGG R00017; MetaNetX MNXR151653

7. ubiquinol-9:cytochrome-c reductase (complex III) (R305), EC 7.1.1.8
   2 ferricytochrome c [mitochondria] + 2 H+_p+1 [mitochondria] + ubiquinol-9 [mitochondria] => 2 ferrocytochrome c [mitochondria] + 4 H+_p+1 [cytoplasm] + ubiquinone-9 [mitochondria]
   Genes: COBRAProtein324 and YALI1_A14736g and COBRAProtein330 and YALI1_A03322g and YALI1_F32010g and YALI1_B02487g and YALI1_C17100g and YALI1_F02758g and YALI1_A17570g and COBRAProtein332 and COBRAProtein2

8. NADH dehydrogenase, cytosolic/mitochondrial (R570), EC 1.6.5.9
   H+_p+1 [cytoplasm] + NADH [cytoplasm] + ubiquinone-9 [mitochondria] => NAD [cytoplasm] + ubiquinol-9 [mitochondria]
   Genes: NDH2

9. ferrocytochrome-c:oxygen oxidoreductase (R304), EC 1.7.2.1, 1.9.3.1
   8 H+_p+1 [mitochondria] + 4 ferrocytochrome c [mitochondria] + oxygen [mitochondria] => 4 H+_p+1 [cytoplasm] + 2 H2O [mitochondria] + 4 ferricytochrome c [mitochondria]
   Genes: COBRAProtein1048 and COBRAProtein314 and COBRAProtein313 and YALI1_E23635g and YALI1_F05089g and COBRAProtein316 and COBRAProtein317 and COBRAProtein323 and YALI1_E19902g
   MetaNetX MNXR151780

10. NADH:ubiquinone oxidoreductase (R2062), EC 1.6.5.9, 1.6.99.3, 7.1.1.2
   NADH [mitochondria] + ubiquinone-9 [mitochondria] + 4 H+_p+1 [mitochondria] => NAD [mitochondria] + ubiquinol-9 [mitochondria] + 4 H+_p+1 [cytoplasm]
   Genes: COBRAProtein508 and COBRAProtein509 and YALI1_B19507g and YALI1_B26679g and YALI1_C04281g and COBRAProtein513 and YALI1_D06302g and YALI1_D07089g and YALI1_D09203g and YALI1_D18037g and YALI1_D24109g and COBRAProtein518 and COBRAProtein520 and COBRAProtein521 and YALI1_F01456g and COBRAProtein523 and YALI1_F09003g and YALI1_F22993g and COBRAProtein526 and COBRAProtein528 and COBRAProtein529 and COBRAProtein530 and COBRAProtein531 and COBRAProtein532 and COBRAProtein533 and COBRAProtein534
   KEGG R02163; MetaNetX MNXR143480